A KEGG organism pathway
Organism: Pseudomonas savastanoi pv. phaseolicola 1448A (Prokaryotes > Bacteria > other Gammaproteobacteria > Pseudomonas)
The steps and any description are KEGG's general ones. This genome's genes are matched to them by orthology.

## Reaction sequence 1
1) Sulfate => Adenylyl sulfate. ATP + Sulfate <=> Diphosphate + Adenylyl sulfate (R00529, EC 2.7.7.4). Catalysed by bifunctional enzyme CysN/CysC: cysNC (PSPPH_4132); sulfate adenylyltransferase subunit 2: cysD (PSPPH_4133).
2) Adenylyl sulfate => 3'-Phosphoadenylyl sulfate. ATP + Adenylyl sulfate <=> ADP + 3'-Phosphoadenylyl sulfate (R00509, EC 2.7.1.25). Catalysed by adenylylsulfate kinase: cysC1 (PSPPH_4301), cysC2 (PSPPH_5179); bifunctional enzyme CysN/CysC: cysNC.
3) 3'-Phosphoadenylyl sulfate => Sulfite. Thioredoxin + 3'-Phosphoadenylyl sulfate <=> Thioredoxin disulfide + Sulfite + Adenosine 3',5'-bisphosphate (R02021, EC 1.8.4.8). Catalysed by phosphoadenosine phosphosulfate reductase: PSPPH_2049.
4) Sulfite => Hydrogen sulfide. Hydrogen sulfide + 3 NADP+ + 3 H2O <=> Sulfite + 3 NADPH + 3 H+ (R00858, EC 1.8.1.2). Catalysed by sulfite reductase (NADPH) flavoprotein alpha-component: PSPPH_4268; sulfite reductase (NADPH) hemoprotein beta-component: cysI (PSPPH_2618).

## Further reactions
- Hydrogen sulfide => L-Cysteine. O-Acetyl-L-serine + Hydrogen sulfide <=> L-Cysteine + Acetate (R00897, EC 2.5.1.47). Catalysed by cysteine synthase: cysK (PSPPH_1566).

Name of this pathway: Sulfur cycle - Pseudomonas savastanoi pv. phaseolicola 1448A
KEGG pathway psp01320
Class: Pathway map

## Modules complete in this genome
- Cysteine biosynthesis, serine => cysteine (M00021)
- Assimilatory sulfate reduction, sulfate => H2S (M00176)
